Latilactobacillus_curvatus_ELA204029__testmultiplegenomes.RAST.fbamodel (TheMEMOLab/SalmonMicrobialGenomeAtlas_SMGA): Thiamine metabolism
Organism: Latilactobacillus curvatus
6 reactions and 6 genes.
The model file names no subsystems; reactions are grouped by the subsystem or pathway that their identifiers have in BiGG, VMH, KEGG or MetaCyc, so a group may be only a fragment of its pathway.

- ATP + Toxopyrimidine => ADP + H+ + 4-Amino-5-phosphomethyl-2-methylpyrimidine in the cytosol_0. ATP:4-amino-5-hydroxymethyl-2-methylpyrimidine 5-phosphotransferase (EC 2.7.1.49), encoded by (Latilactobacillus_curvatus_ELA204029__testmultiplegenomes.RAST.CDS.865 or Latilactobacillus_curvatus_ELA204029__testmultiplegenomes.RAST.CDS.747 or Latilactobacillus_curvatus_ELA204029__testmultiplegenomes.RAST.CDS.86) or (Latilactobacillus_curvatus_ELA204029__testmultiplegenomes.RAST.CDS.865 or Latilactobacillus_curvatus_ELA204029__testmultiplegenomes.RAST.CDS.86).
- ATP + H+ + 4-Amino-5-phosphomethyl-2-methylpyrimidine => ADP + 4-Amino-2-methyl-5-diphosphomethylpyrimidine in the cytosol_0. ATP:4-amino-2-methyl-5-phosphomethylpyrimidine phosphotransferase (EC 2.7.4.7), encoded by Latilactobacillus_curvatus_ELA204029__testmultiplegenomes.RAST.CDS.865 or Latilactobacillus_curvatus_ELA204029__testmultiplegenomes.RAST.CDS.747 or Latilactobacillus_curvatus_ELA204029__testmultiplegenomes.RAST.CDS.86.
- 4-Methyl-5--2-phosphoethyl-thiazole + 4-Amino-2-methyl-5-diphosphomethylpyrimidine => PPi + Thiamine phosphate in the cytosol_0. 2 methyl 4 amino 5 hydroxymethylpyrimidine diphosphate 4 methyl 5 2 phosphoethyl thiazole 2 methyl 4 aminopyridine 5 methenyltransferase (EC 2.5.1.3), encoded by Latilactobacillus_curvatus_ELA204029__testmultiplegenomes.RAST.CDS.867.
- 2 H+ + 4-Amino-2-methyl-5-diphosphomethylpyrimidine + 2-(2-Carboxy-4-methylthiazol-5-yl)ethyl phosphate => CO2 + PPi + Thiamine phosphate in the cytosol_0. thiamine phosphate diphosphorylase (EC 2.5.1.3), encoded by Latilactobacillus_curvatus_ELA204029__testmultiplegenomes.RAST.CDS.867.
- ATP + Thiamin => AMP + TPP + H+ in the cytosol_0. ATP thiamine diphosphotransferase (EC 2.7.6.2), encoded by Latilactobacillus_curvatus_ELA204029__testmultiplegenomes.RAST.CDS.487.
- ATP + 4-Methyl-5--2-hydroxyethyl-thiazole => ADP + H+ + 4-Methyl-5--2-phosphoethyl-thiazole in the cytosol_0. ATP:4-methyl-5-(2-hydroxyethyl)-thiazole 2-phosphotransferase (EC 2.7.1.50), encoded by Latilactobacillus_curvatus_ELA204029__testmultiplegenomes.RAST.CDS.864.

Genes: Latilactobacillus_curvatus_ELA204029__testmultiplegenomes.RAST.CDS.867, Latilactobacillus_curvatus_ELA204029__testmultiplegenomes.RAST.CDS.865, Latilactobacillus_curvatus_ELA204029__testmultiplegenomes.RAST.CDS.747, Latilactobacillus_curvatus_ELA204029__testmultiplegenomes.RAST.CDS.86, Latilactobacillus_curvatus_ELA204029__testmultiplegenomes.RAST.CDS.487, Latilactobacillus_curvatus_ELA204029__testmultiplegenomes.RAST.CDS.864